A KEGG organism pathway
Organism: Brucella melitensis ATCC 23457 (Prokaryotes > Bacteria > Alphaproteobacteria > Brucella)
Derived from the reference map by orthology, which does not show that the pathway is active here.

## Reaction sequence 1
(1) Glycerone phosphate <=> D-Glyceraldehyde 3-phosphate. D-Glyceraldehyde 3-phosphate <=> Glycerone phosphate (R01015, EC 5.3.1.1). Catalysed by triosephosphate isomerase (TIM): tpiA (BMEA_A1182).
(2) D-Glyceraldehyde 3-phosphate <=> 3-Phospho-D-glyceroyl phosphate. D-Glyceraldehyde 3-phosphate + Orthophosphate + NAD+ <=> 3-Phospho-D-glyceroyl phosphate + NADH + H+ (R01061, EC 1.2.1.12). Catalysed by glyceraldehyde 3-phosphate dehydrogenase (phosphorylating): gap (BMEA_A1781).
(3) 3-Phospho-D-glyceroyl phosphate <=> 3-Phospho-D-glycerate. ATP + 3-Phospho-D-glycerate <=> ADP + 3-Phospho-D-glyceroyl phosphate (R01512, EC 2.7.2.3). Catalysed by phosphoglycerate kinase: BMEA_A1782.
(4) 3-Phospho-D-glycerate <=> 2-Phospho-D-glycerate. 2-Phospho-D-glycerate <=> 3-Phospho-D-glycerate (R01518, EC 5.4.2.11). Catalysed by 2,3-bisphosphoglycerate-dependent phosphoglycerate mutase: BMEA_B1037.
(5) 2-Phospho-D-glycerate <=> Phosphoenolpyruvate. 2-Phospho-D-glycerate <=> Phosphoenolpyruvate + H2O (R00658, EC 4.2.1.11). Catalysed by enolase 1/2/3: eno (BMEA_A1177).
(6) Phosphoenolpyruvate => Pyruvate. ATP + Pyruvate <=> ADP + Phosphoenolpyruvate (R00200, EC 2.7.1.40). Catalysed by pyruvate kinase: pyk (BMEA_A1800).

## Reaction sequence 2
(1) Pyruvate + Thiamin diphosphate => 2-(alpha-Hydroxyethyl)thiamine diphosphate. Pyruvate + Thiamin diphosphate <=> 2-(alpha-Hydroxyethyl)thiamine diphosphate + CO2 (R00014, EC 1.2.4.1). Catalysed by pyruvate dehydrogenase E1 component subunit alpha: pdhA (BMEA_A1174); pyruvate dehydrogenase E1 component subunit beta: BMEA_A1173.
(2) 2-(alpha-Hydroxyethyl)thiamine diphosphate + Enzyme N6-(lipoyl)lysine <=> [Dihydrolipoyllysine-residue acetyltransferase] S-acetyldihydrolipoyllysine + Thiamin diphosphate (R03270, EC 1.2.4.1). Catalysed by pyruvate dehydrogenase E1 component subunit alpha: pdhA; pyruvate dehydrogenase E1 component subunit beta: BMEA_A1173.
(3) [Dihydrolipoyllysine-residue acetyltransferase] S-acetyldihydrolipoyllysine <=> Acetyl-CoA + Enzyme N6-(dihydrolipoyl)lysine. Acetyl-CoA + Enzyme N6-(dihydrolipoyl)lysine <=> CoA + [Dihydrolipoyllysine-residue acetyltransferase] S-acetyldihydrolipoyllysine (R02569, EC 2.3.1.12). Catalysed by pyruvate dehydrogenase E2 component (dihydrolipoyllysine-residue acetyltransferase): BMEA_A1172, BMEA_B0035.
  Alternative to steps 1-3: Pyruvate => Acetyl-CoA. Pyruvate + CoA + NAD+ <=> Acetyl-CoA + CO2 + NADH + H+ (R00209, EC 1.2.1.104). Catalysed by pyruvate dehydrogenase E1 component subunit alpha: pdhA; pyruvate dehydrogenase E1 component subunit beta: BMEA_A1173; dihydrolipoyl dehydrogenase: lpdA (BMEA_A1171), lpdA (BMEA_A1975), lpdA (BMEA_B0500); pyruvate dehydrogenase E2 component (dihydrolipoyllysine-residue acetyltransferase): BMEA_A1172, BMEA_B0035.
(4) Enzyme N6-(dihydrolipoyl)lysine <=> Enzyme N6-(lipoyl)lysine. Enzyme N6-(dihydrolipoyl)lysine + NAD+ <=> Enzyme N6-(lipoyl)lysine + NADH + H+ (R07618, EC 1.8.1.4). Catalysed by dihydrolipoyl dehydrogenase: lpdA.

## Reaction sequence 3 (genes listed for only part of it)
(1) alpha-D-Glucose => alpha-D-Glucose 6-phosphate. ATP + alpha-D-Glucose <=> ADP + alpha-D-Glucose 6-phosphate (R01786, EC 2.7.1.2). Catalysed by glucokinase: glk (BMEA_B1034).
(2) alpha-D-Glucose 6-phosphate <=> D-Fructose 6-phosphate (R13199, EC 5.3.1.9). Catalysed by glucose-6-phosphate isomerase: BMEA_A0320.
(3) D-Fructose 6-phosphate => D-Fructose 1,6-bisphosphate. Reaction R00756 or R05805. No gene is listed for this step.
(4) D-Fructose 1,6-bisphosphate <=> Glycerone phosphate + D-Glyceraldehyde 3-phosphate (R01068, EC 4.1.2.13). Catalysed by fructose-bisphosphate aldolase, class II: fba (BMEA_B0850).
(5) Glycerone phosphate <=> D-Glyceraldehyde 3-phosphate. Reaction R01015 (tpiA), as in step 1 of reaction sequence 1.
(6) D-Glyceraldehyde 3-phosphate <=> 3-Phospho-D-glyceroyl phosphate. Reaction R01061 (gap), as in step 2 of reaction sequence 1.
(7) 3-Phospho-D-glyceroyl phosphate <=> 3-Phospho-D-glycerate. Reaction R01512 (BMEA_A1782), as in step 3 of reaction sequence 1.
(8) 3-Phospho-D-glycerate <=> 2-Phospho-D-glycerate. Reaction R01518 (BMEA_B1037), as in step 4 of reaction sequence 1.
(9) 2-Phospho-D-glycerate <=> Phosphoenolpyruvate. Reaction R00658 (eno), as in step 5 of reaction sequence 1.
(10) Phosphoenolpyruvate => Pyruvate. Reaction R00200 (pyk), as in step 6 of reaction sequence 1.

## Further reactions
  D-Fructose 1,6-bisphosphate => D-Fructose 6-phosphate. D-Fructose 1,6-bisphosphate + H2O <=> D-Fructose 6-phosphate + Orthophosphate (R00762, EC 3.1.3.11). Catalysed by fructose-1,6-bisphosphatase I: BMEA_B0851; fructose-1,6-bisphosphatase II / sedoheptulose-1,7-bisphosphatase: glpX (BMEA_A1319).
  alpha-D-Glucose <=> beta-D-Glucose (R01602, EC 5.1.3.3). Catalysed by aldose 1-epimerase: BMEA_A0895.
  beta-D-Glucose => beta-D-Glucose 6-phosphate. ATP + beta-D-Glucose <=> ADP + beta-D-Glucose 6-phosphate (R01600, EC 2.7.1.2). Catalysed by glucokinase: glk.
  alpha-D-Glucose 6-phosphate <=> beta-D-Glucose 6-phosphate (R02739, EC 5.3.1.9). Catalysed by glucose-6-phosphate isomerase: BMEA_A0320.
  alpha-D-Glucose 6-phosphate <=> beta-D-Fructose 6-phosphate (R02740, EC 5.3.1.9). Catalysed by glucose-6-phosphate isomerase: BMEA_A0320.
  Pyruvate <=> Phosphoenolpyruvate. ATP + Pyruvate + Orthophosphate <=> AMP + Phosphoenolpyruvate + Diphosphate (R00206, EC 2.7.9.1). Catalysed by pyruvate, orthophosphate dikinase: ppdK (BMEA_A0537).
  Acetate => Acetyl-CoA. ATP + Acetate + CoA <=> AMP + Diphosphate + Acetyl-CoA (R00235, EC 6.2.1.1). Catalysed by acetyl-CoA synthetase: acsA (BMEA_A1861).
  Acetaldehyde <=> Acetate. Acetaldehyde + NAD+ + H2O <=> Acetate + NADH + H+ (R00710, EC 1.2.1.3). Catalysed by aldehyde dehydrogenase (NAD+): BMEA_B0646, BMEA_B0999.
  Acetaldehyde <=> Acetate. Acetaldehyde + NADP+ + H2O <=> Acetate + NADPH + H+ (R00711, EC 1.2.1.-). Catalysed by aldehyde dehydrogenase: BMEA_A0211.
  Ethanol <=> Acetaldehyde. Ethanol + NAD+ <=> Acetaldehyde + NADH + H+ (R00754, EC 1.1.1.1). Catalysed by S-(hydroxymethyl)glutathione dehydrogenase / alcohol dehydrogenase: BMEA_A0137; alcohol dehydrogenase, propanol-preferring: BMEA_A0212, BMEA_A1102.
  D-Glucose 1-phosphate <=> alpha-D-Glucose 6-phosphate (R00959, EC 5.4.2.2). Catalysed by phosphoglucomutase: BMEA_A0059.

Name of this pathway: Glycolysis / Gluconeogenesis - Brucella melitensis ATCC 23457
KEGG pathway bmi00010
Class: Metabolism > Carbohydrate metabolism

## Modules complete in this genome
  Glycolysis, core module involving three-carbon compounds (M00002)
  Pyruvate oxidation, pyruvate => acetyl-CoA (M00307)
